Cardiolipin Biosynthesis CL(i-16:0/i-16:0/i-18:0/i-19:0) (SMP0450510, PW467696)

Organism: Homo sapiens
Category: Metabolite Pathway / Metabolic

Summary:
Cardiolipin (CL) is an important component of the inner mitochondrial membrane where it constitutes about 20% of the total lipid composition. It is essential for the optimal function of numerous enzymes that are involved in mitochondrial energy metabolism (Wikipedia). Cardiolipin biosynthesis occurs mainly in the mitochondria, but there also exists an alternative synthesis route for CDP-diacylglycerol that takes place in the endoplasmic reticulum. This second route may supplement this pathway. All membrane-localized enzymes are coloured dark green in the image. First, dihydroxyacetone phosphate (or glycerone phosphate) from glycolysis is used by the cytosolic enzyme glycerol-3-phosphate dehydrogenase [NAD(+)] to synthesize sn-glycerol 3-phosphate. Second, the mitochondrial outer membrane enzyme glycerol-3-phosphate acyltransferase esterifies an acyl-group to the sn-1 position of sn-glycerol 3-phosphate to form 1-acyl-sn-glycerol 3-phosphate (lysophosphatidic acid or LPA). Third, the enzyme 1-acyl-sn-glycerol-3-phosphate acyltransferase converts LPA into phosphatidic acid (PA or 1,2-diacyl-sn-glycerol 3-phosphate) by esterifying an acyl-group to the sn-2 position of the glycerol backbone. PA is then transferred to the inner mitochondrial membrane to continue cardiolipin synthesis. Fourth, magnesium-dependent phosphatidate cytidylyltransferase catalyzes the conversion of PA into CDP-diacylglycerol. Fifth, CDP-diacylglycerol--glycerol-3-phosphate 3-phosphatidyltransferase synthesizes phosphatidylglycerophosphate (PGP). Sixth, phosphatidylglycerophosphatase and protein-tyrosine phosphatase dephosphorylates PGP to form phosphatidylglycerol (PG). Last, cardiolipin synthase catalyzes the synthesis of cardiolipin by transferring a phosphatidyl group from a second CDP-diacylglycerol to PG. It requires a divalent metal cation cofactor.

Reactions among these elements:
1. Dihydroxyacetone phosphate + NADH => Glycerol 3-phosphate + NAD; enzyme: Glycerol-3-phosphate dehydrogenase [NAD(+)], cytoplasmic (GPD1)

Proteins:
Glycerol-3-phosphate dehydrogenase [NAD(+)], cytoplasmic (GPD1, P21695); 1-Acyl-sn-glycerol-3-phosphate acyltransferase epsilon (AGPAT5, Q9NUQ2); Phosphatidate cytidylyltransferase 2 (CDS2, O95674); CDP-diacylglycerol--glycerol-3-phosphate 3-phosphatidyltransferase, mitochondrial (PGS1, Q32NB8); Phosphatidylglycerophosphatase and protein-tyrosine phosphatase 1 (PTPMT1, Q8WUK0); Cardiolipin synthase (CRLS1, Q9UJA2); Glycerol-3-phosphate acyltransferase

Genes in the diagram:
GPAM

Metabolites:
CDP-DG(i-16:0/i-16:0); CDP-DG(i-18:0/i-19:0); Coenzyme A; Cytidine monophosphate; Cytidine triphosphate; Dihydroxyacetone phosphate; Glycerol 3-phosphate; Hydrogen Ion; Isohexadecanoyl-CoA; NAD; NADH; PG(16:0/16:0); Phosphate; Pyrophosphate; Water

References:
PMID 16678169, PMID 21173190, PMID 22409430, PMID 18238778, PMID 16460752, PMID 24549054, PMID 7772607, PMID 14702039, PMID 17974005